urea degradation II in an organism or community that the file does not name
Subsystem of ViNE (diCenzo-GC/ViNE_Reconstruction), a genome-scale metabolic model of an organism or community that the file does not name. It holds 3 reactions and 3 genes.

- Leave_WATER[C] + Leave_UREA[C] → Leave_CARBON-DIOXIDE[C] + 2 Leave_AMMONIA[C] in the C. urease, encoded by Leave_MtrunA17Chr3g0122761.
- Root_WATER[C] + Root_UREA[C] → 2 Root_AMMONIA[C] + Root_CARBON-DIOXIDE[C] in the C. urease, encoded by Root_MtrunA17Chr3g0122761.
- NoduleIIp_WATER[C] + NoduleIIp_UREA[C] → NoduleIIp_CARBON-DIOXIDE[C] + 2 NoduleIIp_AMMONIA[C] in the C. urease, encoded by NoduleIIp_MtrunA17Chr3g0122761.